phospholipid biosynthesis (CL(18:1/18:1/18:1/18:1))

Organism: Pseudomonas aeruginosa PAO1
Source: PAMDB

Proteins
Cardiolipin synthase (cls, PA5394); Glycerol-3-phosphate acyltransferase (plsB, PA3673); Phosphatidylserine decarboxylase proenzyme (psd, PA4957)

Metabolites
Coenzyme A; Phosphate; Dihydroxyacetone phosphate; L-Serine; Carbon dioxide; Water; NADP; NADPH; Pyrophosphate; CDP-DG(18:1(9Z)/18:0); Hydrogen Ion; Cytidine triphosphate; Cytidine monophosphate; CL(18:1(9Z)/18:1(9Z)/18:1(9Z)/18:1(9Z)); Glycerol 3-phosphate; Glycerol; Stearoyl-CoA